chorismate biosynthesis from 3-dehydroquinate in an organism or community that the file does not name
Subsystem of GCA_900475675.1 (dienerlab/2026_strain_course), a genome-scale metabolic model of an organism or community that the file does not name. It holds 6 reactions and 4 genes.

- ATP + Shikimate -> H+ + ADP + 3-phosphoshikimate in the cytosol. ATP:shikimate 3-phosphotransferase (EC 2.7.1.71), no gene assigned.
- Phosphoenolpyruvate + 3-phosphoshikimate <-> Phosphate + 5-O--1-Carboxyvinyl-3-phosphoshikimate in the cytosol. Phosphoenolpyruvate:3-phosphoshikimate 5-O-(1-carboxyvinyl)-transferase (EC 2.5.1.19), encoded by LS483403_1_1117.
- 5-O--1-Carboxyvinyl-3-phosphoshikimate -> Phosphate + Chorismate in the cytosol. 5-O-(1-Carboxyvinyl)-3-phosphoshikimate phosphate-lyase (chorismate-forming) (EC 4.2.3.5), encoded by LS483403_1_1041.
- NADP + Shikimate <-> H+ + NADPH + 3-Dehydroshikimate in the cytosol. Shikimate:NADP+ 3-oxidoreductase (EC 1.1.1.25), encoded by LS483403_1_1043.
- NADP + Shikimate <-> H+ + NADPH + 5-Dehydroshikimate in the cytosol. Shikimate:NADP+ 5-oxidoreductase (EC 1.1.1.25), encoded by LS483403_1_1043.
- 5-Dehydroquinate -> H2O + 3-Dehydroshikimate in the cytosol. 3-Dehydroquinate hydro-lyase (EC 4.2.1.10), encoded by LS483403_1_1044.